De Novo Triacylglycerol Biosynthesis TG(18:3(6Z,9Z,12Z)/20:3(8Z,11Z,14Z)/20:3(8Z,11Z,14Z)) (SMP0075730, PW076746)

Organism: Bos taurus
Category: Metabolite Pathway / Metabolic
Propagated by homology from SMP0033346

Summary
A triglyceride (TG, triacylglycerol, TAG, or triacylglyceride) is an ester derived from glycerol and three fatty acids. Triglycerides are the main constituents of body fat in humans and other animals, as well as vegetable fat. They are also present in the blood to enable the bidirectional transference of adipose fat and blood glucose from the liver, and are a major component of human skin oils (Wikipedia). De novo biosynthesis of triglycerides is also known as the phosphatidic acid pathway, and it is mainly associated with the liver and adipose tissue. All membrane-localized enzymes are coloured dark green in the image. First, dihydroxyacetone phosphate (or glycerone phosphate) from glycolysis is used by the cytosolic enzyme glycerol-3-phosphate dehydrogenase [NAD(+)] to synthesize sn-glycerol 3-phosphate. Second, the mitochondrial outer membrane enzyme glycerol-3-phosphate acyltransferase esterifies an acyl-group to the sn-1 position of sn-glycerol 3-phosphate to form 1-acyl-sn-glycerol 3-phosphate (lysophosphatidic acid or LPA). The next three steps are localized to the endoplasmic reticulum membrane. The enzyme 1-acyl-sn-glycerol-3-phosphate acyltransferase converts LPA into phosphatidic acid (1,2-diacyl-sn-glycerol 3-phosphate) by esterifying an acyl-group to the sn-2 position of the glycerol backbone. Next, magnesium-dependent phosphatidate phosphatase catalyzes the conversion of phosphatidic acid into diacylglycerol. Last, the enzyme diacylglycerol O-acyltransferase synthesizes triacylglycerol from diacylglycerol and a fatty acyl-CoA.

Steps
1. NADH + Dihydroxyacetone phosphate + Hydrogen Ion => NAD + Glycerol 3-phosphate; enzyme: Glycerol-3-phosphate dehydrogenase [NAD(+)], cytoplasmic (GPD1)
2. gamma-Linolenoyl-CoA + Glycerol 3-phosphate => Coenzyme A + LPA(18:3(6Z,9Z,12Z)/0:0); enzyme: Dihydroxyacetone phosphate acyltransferase (GNPAT)
3. Transport: LPA(18:3(6Z,9Z,12Z)/0:0) [Mitochondrial Outer Membrane] => LPA(18:3(6Z,9Z,12Z)/0:0) [Endoplasmic Reticulum Membrane]
4. Dihomo-gamma-Linolenoyl-CoA + LPA(18:3(6Z,9Z,12Z)/0:0) => Coenzyme A + PA(18:3(6Z,9Z,12Z)/20:3(8Z,11Z,14Z)); enzyme: 1-acyl-sn-glycerol-3-phosphate acyltransferase alpha (AGPAT1)
5. PA(18:3(6Z,9Z,12Z)/20:3(8Z,11Z,14Z)) + Water => DG(18:3(6Z,9Z,12Z)/20:3(8Z,11Z,14Z)/0:0) + Phosphate; enzyme: Lipin 1 (LPIN1)
6. Dihomo-gamma-Linolenoyl-CoA + DG(18:3(6Z,9Z,12Z)/20:3(8Z,11Z,14Z)/0:0) => Coenzyme A + TG(18:3(6Z,9Z,12Z)/20:3(8Z,11Z,14Z)/20:3(8Z,11Z,14Z)); enzyme: Diacylglycerol O-acyltransferase 1 (DGAT1)

Linked pathways
Glycolysis via Dihydroxyacetone phosphate

Proteins
Glycerol-3-phosphate dehydrogenase [NAD(+)], cytoplasmic (GPD1, Q5EA88); Dihydroxyacetone phosphate acyltransferase (GNPAT, A4IF87); Lipin 1 (LPIN1, E1BPE8); Diacylglycerol O-acyltransferase 1 (DGAT1, Q8MK44); 1-acyl-sn-glycerol-3-phosphate acyltransferase alpha (AGPAT1, Q95JH2)

Metabolites
Coenzyme A; DG(18:3(6Z,9Z,12Z)/20:3(8Z,11Z,14Z)/0:0); Dihomo-gamma-Linolenoyl-CoA; Dihydroxyacetone phosphate; Glycerol 3-phosphate; Hydrogen Ion; LPA(18:3(6Z,9Z,12Z)/0:0); NAD; NADH; PA(18:3(6Z,9Z,12Z)/20:3(8Z,11Z,14Z)); Phosphate; TG(18:3(6Z,9Z,12Z)/20:3(8Z,11Z,14Z)/20:3(8Z,11Z,14Z)); Water; gamma-Linolenoyl-CoA

References
PMID 8944226, PMID 16305752, PMID 11860120, PMID 19393038, PMID 11827942, PMID 12077321